Path2Models BMID000000141611: Purine metabolism
Organism: Xanthomonas oryzae pv. oryzae (strain KACC10331 / KXO85)
78 reactions and 57 genes.
The model assigns no subsystems; reactions are grouped by the KEGG pathway of their KEGG reaction, so a group may be only a fragment of its pathway. Arrows are two-way because the pipeline did not curate directions.

1. ATP:pyruvate 2-O-phosphotransferase (MNXR4545_i), EC 2.7.1.40
   pyruvate + ATP <-> H(+) + ADP + phosphoenolpyruvate  (intracellular)
   Genes: XOO3413 or XOO2535 or XOO2211

2. GTP:pyruvate 2-O-phosphotransferase (MNXR59149_i), EC 2.7.1.40
   H(+) + pyruvate + GTP <-> H(+) + GDP(2-) + phosphoenolpyruvate  (intracellular)
   Genes: XOO3413 or XOO2535

3. 2'-Deoxyguanosine 5'-diphosphate:oxidized-thioredoxin 2'-oxidoreductase (MNXR55888_i), EC 1.17.4.1
   thioredoxin + GDP(2-) <-> thioredoxin disulfide + H2O + dGDP  (intracellular)
   Genes: XOO0474 or XOO0475

4. ATP:dGMP phosphotransferase (MNXR55214_i), EC 2.7.4.12, 2.7.4.8
   dGDP + ADP <-> ATP + dGMP(2-)  (intracellular)
   Genes: XOO1145

5. 2'-Deoxyguanosine 5'-monophosphate phosphohydrolase (MNXR3881_i), EC 3.1.3.2, 3.1.3.31, 3.1.3.5, 3.1.3.6, 3.6.1.11
   H2O + dGMP(2-) <-> 2'-deoxyguanosine + phosphate  (intracellular)
   Genes: XOO2434 or XOO2956 or XOO4323

6. dGTP triphosphohydrolase (MNXR3905_i), EC 3.1.5.1
   H2O + dGTP(3-) <-> H(+) + triphosphate(4-) + 2'-deoxyguanosine  (intracellular)
   Genes: XOO4247

7. ATP:deoxyguanosine 5'-phosphotransferase (MNXR1527_i), EC 2.7.1.113, 2.7.1.74
   H(+) + dGMP(2-) + ADP <-> ATP + 2'-deoxyguanosine  (intracellular)
   Genes: XOO2434 or XOO2956 or XOO4323

8. 2'-Deoxyguanosine 5'-triphosphate diphosphohydrolase (MNXR3894_i), EC 3.5.4.25, 3.6.1.-, 3.6.1.19, 3.6.1.23, 3.6.1.55, 3.6.1.56
   H2O + dGTP(3-) <-> H(+) + diphosphate(3-) + dGMP(2-)  (intracellular)
   Genes: XOO1141

9. 5-phosphoribosylamine:diphosphate phospho-alpha-D-ribosyltransferase (glutamate-amidating) (MNXR55597_i), EC 2.4.2.14
   H2O + L-glutamine zwitterion + 5-phosphoribosyl diphosphate <-> diphosphate(3-) + 5-phosphonato-D-ribosylaminium(1-) + L-glutamate  (intracellular)
   Genes: XOO3675

10. Xanthosine-5'-phosphate:L-glutamine amido-ligase (AMP-forming) (MNXR32727_i), EC 6.3.4.1, 6.3.5.2
   H2O + 5'-xanthylate(2-) + ATP + L-glutamine zwitterion <-> 2 H(+) + diphosphate(3-) + GMP(3-) + AMP + L-glutamate  (intracellular)
   Genes: XOO2195 or XOO4404

11. 5'-Phosphoribosylformylglycinamide:L-glutamine amido-ligase (ADP-forming) (MNXR55855_i), EC 6.3.5.3
   H2O + ATP + L-glutamine zwitterion + N(2)-formyl-N(1)-(5-phospho-D-ribosyl)glycinamide(2-) <-> H(+) + 2-(Formamido)-N1-(5-prime-phosphoribosyl)acetamidine + ADP + L-glutamate + phosphate  (intracellular)
   Genes: XOO0841

12. 2-(Formamido)-N1-(5-phosphoribosyl)acetamidine cyclo-ligase (ADP-forming) (MNXR55853_i), EC 6.3.3.1
   H(+) + ATP + 2-(Formamido)-N1-(5-prime-phosphoribosyl)acetamidine <-> H(+) + 5-amino-1-(5-phosphonato-D-ribosyl)imidazol-3-ium + ADP + phosphate  (intracellular)
   Genes: XOO1297

13. 5-amino-1-(5-phospho-D-ribosyl)imidazole:carbon-dioxide ligase (ADP-forming) (MNXR590_i), EC 6.3.4.18
   2 H(+) + 5-carboxylatoamino-1-(5-O-phosphonato-D-ribosyl)imidazole(3-) + ADP + phosphate <-> ATP + 5-amino-1-(5-phosphonato-D-ribosyl)imidazol-3-ium + bicarbonate  (intracellular)
   Genes: XOO3209

14. Xanthosine-5'-phosphate:ammonia ligase (AMP-forming) (MNXR2788_i), EC 6.3.4.1, 6.3.5.2
   2 H(+) + diphosphate(3-) + GMP(3-) + AMP <-> NH4(+) + 5'-xanthylate(2-) + ATP  (intracellular)
   Genes: XOO2195 or XOO4404

15. IMP:NAD+ oxidoreductase (MNXR3100_i), EC 1.1.1.205
   H(+) + NADH(2-) + 5'-xanthylate(2-) <-> IMP(2-) + H2O + NAD(+)  (intracellular)
   Genes: XOO2194

16. IMP:L-aspartate ligase (GDP-forming) (MNXR54990_i), EC 6.3.4.4
   H(+) + IMP(2-) + L-aspartate(1-) + GTP <-> 2 H(+) + GDP(2-) + N(6)-(1,2-dicarboxylatoethyl)-AMP(4-) + phosphate  (intracellular)
   Genes: XOO0915

17. N6-(1,2-dicarboxyethyl)AMP AMP-lyase (fumarate-forming) (MNXR514_i), EC 4.3.2.2
   AMP + fumarate(2-) <-> N(6)-(1,2-dicarboxylatoethyl)-AMP(4-)  (intracellular)
   Genes: XOO2048

18. ATP:GMP phosphotransferase (MNXR55568_i), EC 2.7.4.8
   H(+) + GMP(3-) + ATP <-> GDP(2-) + ADP  (intracellular)
   Genes: XOO1145

19. guanosine-3',5'-bis(diphosphate) 3'-diphosphohydrolase (MNXR55843_i), EC 3.1.7.2
   H(+) + guanosine 3',5'-bis(diphosphate) + H2O <-> diphosphate(3-) + GDP(2-)  (intracellular)
   Genes: XOO1149

20. polyribonucleotide:phosphate guanylyltransferase (MNXR59154_i), EC 2.7.7.8
   A 3'-phosphopolynucleotide + phosphate <-> GDP(2-) + A 3'-phosphopolynucleotide  (intracellular)
   Genes: XOO3214

21. polyribonucleotide:phosphate adenylyltransferase (MNXR59152_i), EC 2.7.7.8
   A 3'-phosphopolynucleotide + phosphate <-> A 3'-phosphopolynucleotide + ADP  (intracellular)
   Genes: XOO3214

22. ATP:polynucleotide adenylyltransferase (MNXR59150_i), EC 2.7.7.19, 2.7.7.48, 2.7.7.6
   ATP + A 3'-phosphopolynucleotide <-> diphosphate(3-) + A 3'-phosphopolynucleotide  (intracellular)
   Genes: XOO1148 or XOO3558 or XOO3590 or XOO3591

23. GTP:RNA guanylyltransferase (DNA-directed) (MNXR59156_i), EC 2.7.7.48, 2.7.7.6
   A 3'-phosphopolynucleotide + GTP <-> diphosphate(3-) + A 3'-phosphopolynucleotide  (intracellular)
   Genes: XOO1148 or XOO3558 or XOO3590 or XOO3591

24. ATP diphosphate-lyase (cyclizing; 3',5'-cyclic-AMP-forming) (MNXR485_i), EC 4.6.1.1
   ATP <-> diphosphate(3-) + 3',5'-cyclic AMP(1-)  (intracellular)
   Genes: XOO1860

25. Deoxyadenosine 5'-triphosphate:DNA deoxynucleotidyltransferase (DNA-directed) (MNXR14582_i), EC 2.7.7.7
   diphosphate(3-) + DNA <-> dATP + DNA  (intracellular)
   Genes: XOO0002 or XOO0832 or XOO0886 or XOO1042 or XOO1064 or XOO1962 or XOO3327 or XOO4240

26. ATP:dADP phosphotransferase (MNXR55765_i), EC 2.7.4.6
   ATP + dADP <-> dATP + ADP  (intracellular)
   Genes: XOO2535 or XOO3413

27. dATP:pyruvate 2-O-phosphotransferase (MNXR59224_i), EC 2.7.1.40
   pyruvate + dATP <-> H(+) + dADP + phosphoenolpyruvate  (intracellular)
   Genes: XOO3413 or XOO2535

28. 2'-Deoxyadenosine 5'-diphosphate:oxidized-thioredoxin 2'-oxidoreductase (MNXR55886_i), EC 1.17.4.1
   thioredoxin + ADP <-> thioredoxin disulfide + H2O + dADP  (intracellular)
   Genes: XOO0474 or XOO0475

29. ATP:dAMP phosphotransferase (MNXR55198_i), EC 2.7.4.11, 2.7.4.3
   dADP + ADP <-> ATP + dAMP  (intracellular)
   Genes: XOO0963

30. 2'-Deoxyadenosine 5'-monophosphate phosphohydrolase (MNXR3879_i), EC 3.1.3.5
   H2O + dAMP <-> 2'-deoxyadenosine + phosphate  (intracellular)
   Genes: XOO2434 or XOO2956 or XOO4323

31. ATP:deoxyadenosine 5'-phosphotransferase (MNXR1405_i), EC 2.7.1.74, 2.7.1.76
   H(+) + dAMP + ADP <-> ATP + 2'-deoxyadenosine  (intracellular)
   Genes: XOO2434 or XOO2956 or XOO4323

32. dGTP:pyruvate 2-O-phosphotransferase (MNXR59293_i), EC 2.7.1.40
   pyruvate + dGTP(3-) <-> H(+) + dGDP + phosphoenolpyruvate  (intracellular)
   Genes: XOO3413 or XOO2535

33. ATP:dGDP phosphotransferase (MNXR55762_i), EC 2.7.4.6
   H(+) + ATP + dGDP <-> dGTP(3-) + ADP  (intracellular)
   Genes: XOO2535 or XOO3413

34. Deoxyguanosine 5'-triphosphate:DNA deoxynucleotidyltransferase (DNA-directed) (MNXR14583_i), EC 2.7.7.7
   diphosphate(3-) + DNA <-> dGTP(3-) + DNA  (intracellular)
   Genes: XOO0002 or XOO0832 or XOO0886 or XOO1042 or XOO1064 or XOO1962 or XOO3327 or XOO4240

35. AMP:diphosphate phospho-D-ribosyltransferase (MNXR54984_i), EC 2.4.2.7, 2.4.2.8
   adenine + 5-phosphoribosyl diphosphate <-> diphosphate(3-) + AMP  (intracellular)
   Genes: XOO2717

36. IMP:diphosphate phospho-D-ribosyltransferase (MNXR55640_i), EC 2.4.2.8
   hypoxanthine + 5-phosphoribosyl diphosphate <-> diphosphate(3-) + IMP(2-)  (intracellular)
   Genes: XOO1868

37. Inosine 5'-monophosphate phosphohydrolase (MNXR3873_i), EC 3.1.3.1, 3.1.3.31, 3.1.3.5
   inosine + phosphate <-> IMP(2-) + H2O  (intracellular)
   Genes: XOO2434 or XOO2956 or XOO4323

38. Inosine 5'-triphosphate pyrophosphohydrolase (MNXR3904_i), EC 3.6.1.-, 3.6.1.19, 3.6.1.8
   H2O + ITP(3-) <-> H(+) + diphosphate(3-) + IMP(2-)  (intracellular)
   Genes: XOO1790 or XOO1141

39. IMP 1,2-hydrolase (decyclizing) (MNXR3099_i), EC 2.1.2.3, 3.5.4.10
   IMP(2-) + H2O <-> 5-formamido-1-(5-phospho-D-ribosyl)imidazole-4-carboxamide(2-)  (intracellular)
   Genes: XOO0539

40. 10-Formyltetrahydrofolate:5'-phosphoribosyl-5-amino-4-imidazolecarboxamide formyltransferase (MNXR588_i), EC 2.1.2.3
   10-formyltetrahydrofolate(2-) + 5-amino-1-(5-phospho-D-ribosyl)imidazole-4-carboxamide(2-) <-> 5-formamido-1-(5-phospho-D-ribosyl)imidazole-4-carboxamide(2-) + (6S)-5,6,7,8-tetrahydrofolate  (intracellular)
   Genes: XOO0539 or XOO1294 or XOO3519

41. 5-formaminoimidazole-4-carboxamide-1-beta-D-ribofuranosyl 5'-monophosphate synthetase (MNXR589_i), EC 6.3.4.-
   ATP + 5-amino-1-(5-phospho-D-ribosyl)imidazole-4-carboxamide(2-) + formate <-> 5-formamido-1-(5-phospho-D-ribosyl)imidazole-4-carboxamide(2-) + ADP + phosphate  (intracellular)
   Genes: XOO0539

42. 10-Formyltetrahydrofolate:5'-phosphoribosylglycinamide formyltransferase (MNXR2551_i), EC 2.1.2.2
   H(+) + N(2)-formyl-N(1)-(5-phospho-D-ribosyl)glycinamide(2-) + (6S)-5,6,7,8-tetrahydrofolate <-> 10-formyltetrahydrofolate(2-) + N(1)-(5-phospho-D-ribosyl)glycinamide(1-)  (intracellular)
   Genes: XOO1294 or XOO3519 or XOO0539

43. 5-Phospho-D-ribosylamine:glycine ligase (ADP-forming) (MNXR4421_i), EC 6.3.4.13
   H(+) + N(1)-(5-phospho-D-ribosyl)glycinamide(1-) + ADP + phosphate <-> glycine + ATP + 5-phosphonato-D-ribosylaminium(1-)  (intracellular)
   Genes: XOO0537

44. 5'-Inosinate phosphoribohydrolase (MNXR56494_i), EC 3.2.2.12
   hypoxanthine + D-ribose 5-phosphate <-> IMP(2-) + H2O  (intracellular)
   Genes: XOO1868

45. XMP:pyrophosphate phosphoribosyltransferase (MNXR56050_i), EC 2.4.2.22, 2.4.2.8
   9H-xanthine + 5-phosphoribosyl diphosphate <-> diphosphate(3-) + 5'-xanthylate(2-)  (intracellular)
   Genes: XOO1868

46. GMP:diphosphate 5-phospho-alpha-D-ribosyltransferase (MNXR55611_i), EC 2.4.2.22, 2.4.2.7, 2.4.2.8
   guanine + 5-phosphoribosyl diphosphate <-> diphosphate(3-) + GMP(3-)  (intracellular)
   Genes: XOO1868 or XOO2717

47. Guanosine 5'-monophosphate phosphohydrolase (MNXR3882_i), EC 3.1.3.1, 3.1.3.2, 3.1.3.25, 3.1.3.31, 3.1.3.5, 3.1.3.6, 3.6.1.11
   guanosine + phosphate <-> GMP(3-) + H2O  (intracellular)
   Genes: XOO2434 or XOO2956 or XOO4323

48. GTP diphosphohydrolase (diphosphate-forming) (MNXR3897_i), EC 3.5.4.25, 3.6.1.19, 3.6.1.55, 3.6.1.8, 3.6.1.9
   H2O + GTP <-> H(+) + diphosphate(3-) + GMP(3-)  (intracellular)
   Genes: XOO1790 or XOO1141

49. ATP:sulfate adenylyltransferase (MNXR4764_i), EC 2.7.7.4
   H(+) + ATP + sulfate <-> diphosphate(3-) + adenosine 5'-phosphosulfate  (intracellular)
   Genes: XOO3396 or XOO3397

50. ATP:adenylylsulfate 3'-phosphotransferase (MNXR513_i), EC 2.7.1.25
   H(+) + 3'-phosphoadenosine-5'-phosphosulfate + ADP <-> adenosine 5'-phosphosulfate + ATP  (intracellular)
   Genes: XOO3396 or XOO1788

51. XTP pyrophosphohydrolase (MNXR3896_i), EC 3.6.1.-, 3.6.1.19
   H(+) + diphosphate(3-) + 5'-xanthylate(2-) <-> XTP(3-) + H2O  (intracellular)
   Genes: XOO1141

52. ATP diphosphohydrolase (diphosphate-forming) (MNXR3901_i), EC 3.6.1.8, 6.5.1.1, 6.5.1.3
   H2O + ATP <-> H(+) + diphosphate(3-) + AMP  (intracellular)
   Genes: XOO1790

53. 2'-Deoxyinosine-5'-triphosphate pyrophosphohydrolase (MNXR55792_i), EC 3.6.1.-, 3.6.1.19
   dITP + H2O <-> H(+) + diphosphate(3-) + dIMP  (intracellular)
   Genes: XOO1141

54. GTP diphosphate-lyase (cyclizing; 3',5'-cyclic-GMP-forming) (MNXR2843_i), EC 4.6.1.1, 4.6.1.2
   diphosphate(3-) + 3',5'-cyclic GMP(1-) <-> GTP  (intracellular)
   Genes: XOO1860

55. 1-(5'-Phosphoribosyl)-5-amino-4-imidazolecarboxamide:pyrophosphate phosphoribosyltransferase (MNXR54985_i), EC 2.4.2.7
   5-phosphoribosyl diphosphate + 5-amino-4-imidazolecarboxyamide <-> diphosphate(3-) + 5-amino-1-(5-phospho-D-ribosyl)imidazole-4-carboxamide(2-)  (intracellular)
   Genes: XOO2717

56. 1-(5'-Phosphoribosyl)-5-amino-4-(N-succinocarboxamide)-imidazole AMP-lyase (MNXR515_i), EC 4.3.2.2
   (2S)-2-[5-amino-1-(5-O-phosphonato-beta-D-ribosyl)imidazole-4-carboxamido]succinate <-> 5-amino-1-(5-phospho-D-ribosyl)imidazole-4-carboxamide(2-) + fumarate(2-)  (intracellular)
   Genes: XOO2048

57. Xanthosine 5'-phosphate phosphohydrolase (MNXR3872_i), EC 3.1.3.5
   H2O + 5'-xanthylate(2-) <-> xanthosine + phosphate  (intracellular)
   Genes: XOO2434 or XOO2956 or XOO4323

58. Xanthosine ribohydrolase (MNXR56361_i), EC 3.2.2.1
   H2O + xanthosine <-> 9H-xanthine + beta-D-ribose  (intracellular)
   Genes: XOO1152

59. Adenosine ribohydrolase (MNXR56080_i), EC 3.2.2.1, 3.2.2.7, 3.2.2.8
   H2O + adenosine <-> adenine + beta-D-ribose  (intracellular)
   Genes: XOO1152

60. Inosine ribohydrolase (MNXR56144_i), EC 3.2.2.1, 3.2.2.2, 3.2.2.8
   H2O + inosine <-> hypoxanthine + beta-D-ribose  (intracellular)
   Genes: XOO1152

61. Guanosine ribohydrolase (MNXR56161_i), EC 3.2.2.1, 3.2.2.2, 3.2.2.8
   H2O + guanosine <-> guanine + beta-D-ribose  (intracellular)
   Genes: XOO1152

62. Adenosine:phosphate alpha-D-ribosyltransferase (MNXR4522_i), EC 2.4.2.1, 2.4.2.28
   adenosine + phosphate <-> adenine + alpha-D-ribose 1-phosphate(2-)  (intracellular)
   Genes: XOO1152

63. D-Ribose 1,5-phosphomutase (MNXR55844_i), EC 5.4.2.2, 5.4.2.7
   alpha-D-ribose 1-phosphate(2-) <-> D-ribose 5-phosphate  (intracellular)
   Genes: XOO0498 or XOO0797

64. ATP:D-ribose-5-phosphate diphosphotransferase (MNXR55861_i), EC 2.7.6.1
   H(+) + AMP + 5-phosphoribosyl diphosphate <-> ATP + D-ribose 5-phosphate  (intracellular)
   Genes: XOO3603

65. ADP-ribose ribophosphohydrolase (MNXR54983_i), EC 3.6.1.-, 3.6.1.13, 3.6.1.21, 3.6.1.53
   H2O + ADP-D-ribose <-> 2 H(+) + AMP + D-ribose 5-phosphate  (intracellular)
   Genes: XOO3639

66. ATP:GDP phosphotransferase (MNXR55757_i), EC 2.7.4.6, 2.7.4.8
   H(+) + GTP + ADP <-> ATP + GDP(2-)  (intracellular)
   Genes: XOO2535 or XOO3413

67. 1-(5-Phosphoribosyl)-5-amino-4-carboxyimidazole:L-aspartate ligase (ADP-forming) (MNXR4425_i), EC 6.3.2.6
   H(+) + (2S)-2-[5-amino-1-(5-O-phosphonato-beta-D-ribosyl)imidazole-4-carboxamido]succinate + ADP + phosphate <-> ATP + L-aspartate(1-) + 5-amino-1-(5-phosphonato-D-ribosyl)imidazole-4-carboxylate  (intracellular)
   Genes: XOO4054

68. 5-carboxyamino-1-(5-phospho-D-ribosyl)imidazole carboxymutase (MNXR591_i), EC 5.4.99.18
   5-amino-1-(5-phosphonato-D-ribosyl)imidazole-4-carboxylate <-> 5-carboxylatoamino-1-(5-O-phosphonato-D-ribosyl)imidazole(3-)  (intracellular)
   Genes: XOO3210

69. ATP:ADP phosphatransferase (MNXR883_i), EC 2.4.2.12, 2.7.4.6, 3.6.4.10
   ATP + ADP <-> ATP + ADP  (intracellular)
   Genes: XOO2535 or XOO3413

70. ATP:AMP phosphotransferase (MNXR479_i), EC 2.7.4.3
   AMP + ATP <-> 2 ADP  (intracellular)
   Genes: XOO0963

71. ATP:adenosine 5'-phosphotransferase (MNXR486_i), EC 2.7.1.20, 2.7.1.74
   H(+) + AMP + ADP <-> adenosine + ATP  (intracellular)
   Genes: XOO3971 or XOO2434 or XOO2956 or XOO4323

72. Adenosine 5'-monophosphate phosphohydrolase (MNXR3880_i), EC 3.1.3.1, 3.1.3.2, 3.1.3.31, 3.1.3.5, 3.1.3.6, 3.6.1.11, 3.6.1.5, 3.6.1.9
   adenosine + phosphate <-> AMP + H2O  (intracellular)
   Genes: XOO2434 or XOO2956 or XOO4323 or XOO3971

73. ATP:IDP phosphotransferase (MNXR55766_i), EC 2.7.4.6
   H(+) + ATP + IDP <-> ITP(3-) + ADP  (intracellular)
   Genes: XOO2535

74. guanosine 3'-diphosphate 5'-triphosphate 5'-phosphohydrolase (MNXR55609_i), EC 3.6.1.11, 3.6.1.40
   2 H(+) + guanosine 3',5'-bis(diphosphate) + phosphate <-> H(+) + guanosine 3'-diphosphate 5'-triphosphate + H2O  (intracellular)
   Genes: XOO3669

75. ATP:GTP 3'-diphosphotransferase (MNXR55610_i), EC 2.7.6.5
   H(+) + AMP + guanosine 3'-diphosphate 5'-triphosphate <-> ATP + GTP  (intracellular)
   Genes: XOO1736

76. P1,P4-bis(5'-adenosyl)-tetraphosphate nucleotidebisphosphohydrolase (MNXR734_i), EC 3.6.1.41
   2 H(+) + 2 ADP <-> P(1),P(4)-bis(5'-adenosyl) tetraphosphate(4-) + H2O  (intracellular)
   Genes: XOO3750

77. ATP phosphohydrolase (MNXR892_i), EC 3.6.3.6
   H2O + ATP <-> H(+) + ADP + phosphate  (intracellular)
   Genes: XOO1790

78. ATP:dIDP phosphotransferase (MNXR55758_i), EC 2.7.4.6
   dIDP + ATP <-> dITP + ADP  (intracellular)
   Genes: XOO2535